Vitamins and Cofactor Biosynthesis in an organism or community that the file does not name
Subsystem of SRR9222460.asm1 (Gibbons-Lab/2021_microbiome_course_data), a genome-scale metabolic model of an organism or community that the file does not name. It holds 7 reactions and 4 genes.
The model file names no subsystems; reactions are grouped by the subsystem or pathway that their identifiers have in BiGG, VMH, KEGG or MetaCyc, so a group may be only a fragment of its pathway.

1. Adenosylcobinamide-phosphate synthase (ADCPS1), EC 6.3.1.10
   Adenosyl-cobyric acid + 1-Aminopropan-2-ol + ATP -> Adenosyl cobinamide + ADP + H+ + Phosphate  (cytosol)
   Genes: k141_122_256

2. Adenosylcobinamide-phosphate synthase (ADCPS2), EC 6.3.1.10
   Adenosyl-cobyric acid + D-1-Aminopropan-2-ol O-phosphate + ATP -> Adenosyl cobinamide phosphate + ADP + H+ + Phosphate  (cytosol)
   Genes: k141_122_256

3. Hydroxymethylpyrimidine kinase (CTP) (HMPK2)
   4-Amino-5-hydroxymethyl-2-methylpyrimidine + CTP -> 4-Amino-2-methyl-5-phosphomethylpyrimidine + CDP + H+  (cytosol)
   Genes: k141_122_183

4. Hydroxymethylpyrimidine kinase (UTP) (HMPK3)
   4-Amino-5-hydroxymethyl-2-methylpyrimidine + UTP -> 4-Amino-2-methyl-5-phosphomethylpyrimidine + H+ + UDP  (cytosol)
   Genes: k141_122_183

5. Hydroxymethylpyrimidine kinase (GTP) (HMPK4)
   4-Amino-5-hydroxymethyl-2-methylpyrimidine + GTP -> 4-Amino-2-methyl-5-phosphomethylpyrimidine + GDP + H+  (cytosol)
   Genes: k141_122_183

6. 5,10-methylenetetrahydrofolate reductase (FADH2) (MTHFR), EC 1.7.99.5
   FADH2 + H+ + 5,10-Methylenetetrahydrofolate -> 5-Methyltetrahydrofolate + FAD  (cytosol)
   Genes: k141_15_10

7. Phosphopantothenate-cysteine ligase (PPNCL), EC 6.3.2.5
   D-4'-Phosphopantothenate + CTP + L-Cysteine -> N-((R)-4-Phosphopantothenoyl)-L-cysteine + CDP + H+ + Phosphate  (cytosol)
   Genes: k141_68_29